5-methoxy-6-methylbenzimidazolyl adenosylcobamide biosynthesis from adenosylcobinamide-GDP in an organism or community that the file does not name
Subsystem of ecoli (jotech/gapseq), a genome-scale metabolic model of an organism or community that the file does not name. It holds 6 reactions and 3 genes.

reaction | equation | compartment | EC | gene rule | PMID
rxn02897_c0: Nicotinate-nucleotide:dimethylbenzimidazole phospho-D-ribosyltransferase | Nicotinate ribonucleotide + Dimethylbenzimidazole <=> H+ + Niacin + alpha-Ribazole 5'-phosphate | cytosol | 2.4.2.21 | NP_416495.1 | -
rxn03150_c0: alpha-ribazole 5-phosphate phosphatase | H2O + alpha-Ribazole 5'-phosphate => Phosphate + alpha-Ribazole | cytosol | 3.1.3.73 | NP_415171.1 | -
rxn03538_c0: Adenosylcobalamin 5'-phosphate synthase | alpha-Ribazole + Adenosylcobinamide-GDP <=> H+ + GMP + Calomide | cytosol | 2.7.8.26 | NP_416496.1 | -
rxn10582_c0: Nicotinate-nucleotide 5-hydroxybenzimidazole phosphoribosyltransferase | Nicotinate ribonucleotide + 5-hydroxybenzimidazole => H+ + Niacin + N1-(5-Phospho-alpha-D-ribosyl)-5-hydroxybenzimidazole | cytosol | 2.4.2.21 | NP_416495.1 | -
rxn46006_c0: adenosylcobinamide-GDP ribazoletransferase | Adenosylcobinamide-GDP + N1-(5-Phospho-alpha-D-ribosyl)-5-hydroxybenzimidazole => H+ + GMP + Coalpha-[alpha-(5-hydroxybenzimidazolyl)]-Cobeta-adenosylcobamide 5'-phosphate | cytosol | 2.7.8.26 | NP_416496.1 | -
rxn48494_c0: adenosylcobalamin/?-ribazole phosphatase | H2O + Coalpha-[alpha-(5-hydroxybenzimidazolyl)]-Cobeta-adenosylcobamide 5'-phosphate => Phosphate + Coalpha-[alpha-(5-hydroxybenzimidazolyl)]-Cobeta-adenosylcobamide | cytosol | 3.1.3.73 | NP_415171.1 | -

Genes: NP_416495.1, NP_415171.1, NP_416496.1